Pathway: Metabolic pathways - Sphingomonas suaedae (part 1 of 7)
KEGG pathway ssua01100
Organism: Sphingomonas suaedae (Prokaryotes > Bacteria > Alphaproteobacteria > Sphingomonas)
Genes are placed on KEGG's reference pathway by orthology. The organism may not use every step.
Class: Pathway map

Fatty acid biosynthesis, elongation (module M00083, complete in this genome):
Step 1: Acetyl-[acyl-carrier protein] + Malonyl-[acyl-carrier protein] <=> Acetoacetyl-[acp]. Acetyl-[acyl-carrier protein] + Malonyl-[acyl-carrier protein] <=> Acetoacetyl-[acp] + CO2 + Acyl-carrier protein (R04355, EC 2.3.1.179). Catalysed by 3-oxoacyl-[acyl-carrier-protein] synthase II: fabF (FPZ54_04030).
Step 2: Acetoacetyl-[acp] <=> (3R)-3-Hydroxybutanoyl-[acyl-carrier protein]. (3R)-3-Hydroxybutanoyl-[acyl-carrier protein] + NADP+ <=> Acetoacetyl-[acp] + NADPH + H+ (R04533, EC 1.1.1.100). Catalysed by 3-oxoacyl-[acyl-carrier protein] reductase: FPZ54_03260, fabG (FPZ54_04015), FPZ54_09585, FPZ54_09640, FPZ54_10815.
Step 3: (3R)-3-Hydroxybutanoyl-[acyl-carrier protein] <=> But-2-enoyl-[acyl-carrier protein]. (3R)-3-Hydroxybutanoyl-[acyl-carrier protein] <=> But-2-enoyl-[acyl-carrier protein] + H2O (R04428, EC 4.2.1.59). Catalysed by 3-hydroxyacyl-[acyl-carrier-protein] dehydratase: fabZ (FPZ54_04910).
Step 4: But-2-enoyl-[acyl-carrier protein] <=> Butyryl-[acp]. Butyryl-[acp] + NAD+ <=> But-2-enoyl-[acyl-carrier protein] + NADH + H+ (R04429, EC 1.3.1.9). Catalysed by enoyl-[acyl-carrier protein] reductase I: fabI (FPZ54_17280); enoyl-[acyl-carrier protein] reductase II: FPZ54_17530. Alternatively: Butyryl-[acp] + NADP+ <=> But-2-enoyl-[acyl-carrier protein] + NADPH + H+ (R04430, EC 1.3.1.10). Catalysed by enoyl-[acyl-carrier protein] reductase I: fabI.
Step 5: Butyryl-[acp] + Malonyl-[acyl-carrier protein] <=> 3-Oxohexanoyl-[acp]. Butyryl-[acp] + Malonyl-[acyl-carrier protein] <=> 3-Oxohexanoyl-[acp] + CO2 + Acyl-carrier protein (R04952, EC 2.3.1.179). Catalysed by 3-oxoacyl-[acyl-carrier-protein] synthase II: fabF.
Step 6: 3-Oxohexanoyl-[acp] <=> (3R)-3-Hydroxyhexanoyl-[acyl-carrier protein]. (3R)-3-Hydroxyhexanoyl-[acyl-carrier protein] + NADP+ <=> 3-Oxohexanoyl-[acp] + NADPH + H+ (R04953, EC 1.1.1.100). Catalysed by 3-oxoacyl-[acyl-carrier protein] reductase: FPZ54_03260, fabG, FPZ54_09585, FPZ54_09640, FPZ54_10815.
Step 7: (3R)-3-Hydroxyhexanoyl-[acyl-carrier protein] <=> trans-Hex-2-enoyl-[acp]. (3R)-3-Hydroxyhexanoyl-[acyl-carrier protein] <=> trans-Hex-2-enoyl-[acp] + H2O (R04954, EC 4.2.1.59). Catalysed by 3-hydroxyacyl-[acyl-carrier-protein] dehydratase: fabZ.
Step 8: trans-Hex-2-enoyl-[acp] <=> Hexanoyl-[acp]. Hexanoyl-[acp] + NAD+ <=> trans-Hex-2-enoyl-[acp] + NADH + H+ (R04955, EC 1.3.1.9). Catalysed by enoyl-[acyl-carrier protein] reductase I: fabI; enoyl-[acyl-carrier protein] reductase II: FPZ54_17530. Alternatively: Hexanoyl-[acp] + NADP+ <=> trans-Hex-2-enoyl-[acp] + NADPH + H+ (R04956, EC 1.3.1.10). Catalysed by enoyl-[acyl-carrier protein] reductase I: fabI.
Step 9: Hexanoyl-[acp] + Malonyl-[acyl-carrier protein] <=> 3-Oxooctanoyl-[acp]. Hexanoyl-[acp] + Malonyl-[acyl-carrier protein] <=> 3-Oxooctanoyl-[acp] + CO2 + Acyl-carrier protein (R04957, EC 2.3.1.179). Catalysed by 3-oxoacyl-[acyl-carrier-protein] synthase II: fabF.
Step 10: 3-Oxooctanoyl-[acp] <=> (3R)-3-Hydroxyoctanoyl-[acyl-carrier protein]. (3R)-3-Hydroxyoctanoyl-[acyl-carrier protein] + NADP+ <=> 3-Oxooctanoyl-[acp] + NADPH + H+ (R04536, EC 1.1.1.100). Catalysed by 3-oxoacyl-[acyl-carrier protein] reductase: FPZ54_03260, fabG, FPZ54_09585, FPZ54_09640, FPZ54_10815.
Step 11: (3R)-3-Hydroxyoctanoyl-[acyl-carrier protein] <=> trans-Oct-2-enoyl-[acp]. (3R)-3-Hydroxyoctanoyl-[acyl-carrier protein] <=> trans-Oct-2-enoyl-[acp] + H2O (R04537, EC 4.2.1.59). Catalysed by 3-hydroxyacyl-[acyl-carrier-protein] dehydratase: fabZ.
Step 12: trans-Oct-2-enoyl-[acp] <=> Octanoyl-[acp]. Octanoyl-[acp] + NAD+ <=> trans-Oct-2-enoyl-[acp] + NADH + H+ (R04958, EC 1.3.1.9). Catalysed by enoyl-[acyl-carrier protein] reductase I: fabI; enoyl-[acyl-carrier protein] reductase II: FPZ54_17530. Alternatively: Octanoyl-[acp] + NADP+ <=> trans-Oct-2-enoyl-[acp] + NADPH + H+ (R04959, EC 1.3.1.10). Catalysed by enoyl-[acyl-carrier protein] reductase I: fabI.
Step 13: Octanoyl-[acp] + Malonyl-[acyl-carrier protein] <=> 3-Oxodecanoyl-[acp]. Octanoyl-[acp] + Malonyl-[acyl-carrier protein] <=> 3-Oxodecanoyl-[acp] + CO2 + Acyl-carrier protein (R04960, EC 2.3.1.179). Catalysed by 3-oxoacyl-[acyl-carrier-protein] synthase II: fabF.
Step 14: 3-Oxodecanoyl-[acp] <=> (3R)-3-Hydroxydecanoyl-[acyl-carrier protein]. (3R)-3-Hydroxydecanoyl-[acyl-carrier protein] + NADP+ <=> 3-Oxodecanoyl-[acp] + NADPH (R04534, EC 1.1.1.100). Catalysed by 3-oxoacyl-[acyl-carrier protein] reductase: FPZ54_03260, fabG, FPZ54_09585, FPZ54_09640, FPZ54_10815.
Step 15: (3R)-3-Hydroxydecanoyl-[acyl-carrier protein] <=> trans-Dec-2-enoyl-[acp]. (3R)-3-Hydroxydecanoyl-[acyl-carrier protein] <=> trans-Dec-2-enoyl-[acp] + H2O (R04535, EC 4.2.1.59). Catalysed by 3-hydroxyacyl-[acyl-carrier-protein] dehydratase: fabZ.
Step 16: trans-Dec-2-enoyl-[acp] <=> Decanoyl-[acp]. Decanoyl-[acp] + NAD+ <=> trans-Dec-2-enoyl-[acp] + NADH + H+ (R04961, EC 1.3.1.9). Catalysed by enoyl-[acyl-carrier protein] reductase I: fabI; enoyl-[acyl-carrier protein] reductase II: FPZ54_17530. Alternatively: Decanoyl-[acp] + NADP+ <=> trans-Dec-2-enoyl-[acp] + NADPH + H+ (R04962, EC 1.3.1.10). Catalysed by enoyl-[acyl-carrier protein] reductase I: fabI.
Step 17: Decanoyl-[acp] + Malonyl-[acyl-carrier protein] <=> 3-Oxododecanoyl-[acp]. Decanoyl-[acp] + Malonyl-[acyl-carrier protein] <=> 3-Oxododecanoyl-[acp] + CO2 + Acyl-carrier protein (R04963, EC 2.3.1.179). Catalysed by 3-oxoacyl-[acyl-carrier-protein] synthase II: fabF.
Step 18: 3-Oxododecanoyl-[acp] <=> (3R)-3-Hydroxydodecanoyl-[acyl-carrier protein]. (3R)-3-Hydroxydodecanoyl-[acyl-carrier protein] + NADP+ <=> 3-Oxododecanoyl-[acp] + NADPH + H+ (R04964, EC 1.1.1.100). Catalysed by 3-oxoacyl-[acyl-carrier protein] reductase: FPZ54_03260, fabG, FPZ54_09585, FPZ54_09640, FPZ54_10815.
Step 19: (3R)-3-Hydroxydodecanoyl-[acyl-carrier protein] <=> trans-Dodec-2-enoyl-[acp]. (3R)-3-Hydroxydodecanoyl-[acyl-carrier protein] <=> trans-Dodec-2-enoyl-[acp] + H2O (R04965, EC 4.2.1.59). Catalysed by 3-hydroxyacyl-[acyl-carrier-protein] dehydratase: fabZ.
Step 20: trans-Dodec-2-enoyl-[acp] <=> Dodecanoyl-[acyl-carrier protein]. Dodecanoyl-[acyl-carrier protein] + NAD+ <=> trans-Dodec-2-enoyl-[acp] + NADH + H+ (R04724, EC 1.3.1.9). Catalysed by enoyl-[acyl-carrier protein] reductase I: fabI; enoyl-[acyl-carrier protein] reductase II: FPZ54_17530. Alternatively: Dodecanoyl-[acyl-carrier protein] + NADP+ <=> trans-Dodec-2-enoyl-[acp] + NADPH + H+ (R04725, EC 1.3.1.10). Catalysed by enoyl-[acyl-carrier protein] reductase I: fabI.
Step 21: Dodecanoyl-[acyl-carrier protein] + Malonyl-[acyl-carrier protein] <=> 3-Oxotetradecanoyl-[acp]. Dodecanoyl-[acyl-carrier protein] + Malonyl-[acyl-carrier protein] <=> 3-Oxotetradecanoyl-[acp] + CO2 + Acyl-carrier protein (R04726, EC 2.3.1.179). Catalysed by 3-oxoacyl-[acyl-carrier-protein] synthase II: fabF.
Step 22: 3-Oxotetradecanoyl-[acp] <=> (3R)-3-Hydroxytetradecanoyl-[acyl-carrier protein]. (3R)-3-Hydroxytetradecanoyl-[acyl-carrier protein] + NADP+ <=> 3-Oxotetradecanoyl-[acp] + NADPH + H+ (R04566, EC 1.1.1.100). Catalysed by 3-oxoacyl-[acyl-carrier protein] reductase: FPZ54_03260, fabG, FPZ54_09585, FPZ54_09640, FPZ54_10815.
Step 23: (3R)-3-Hydroxytetradecanoyl-[acyl-carrier protein] <=> trans-Tetradec-2-enoyl-[acp]. (3R)-3-Hydroxytetradecanoyl-[acyl-carrier protein] <=> trans-Tetradec-2-enoyl-[acp] + H2O (R04568, EC 4.2.1.59). Catalysed by 3-hydroxyacyl-[acyl-carrier-protein] dehydratase: fabZ.
Step 24: trans-Tetradec-2-enoyl-[acp] <=> Tetradecanoyl-[acp]. Tetradecanoyl-[acp] + NAD+ <=> trans-Tetradec-2-enoyl-[acp] + NADH + H+ (R04966, EC 1.3.1.9). Catalysed by enoyl-[acyl-carrier protein] reductase I: fabI; enoyl-[acyl-carrier protein] reductase II: FPZ54_17530. Alternatively: Tetradecanoyl-[acp] + NADP+ <=> trans-Tetradec-2-enoyl-[acp] + NADPH + H+ (R04967, EC 1.3.1.10). Catalysed by enoyl-[acyl-carrier protein] reductase I: fabI.
Step 25: Tetradecanoyl-[acp] + Malonyl-[acyl-carrier protein] <=> 3-Oxohexadecanoyl-[acp]. Tetradecanoyl-[acp] + Malonyl-[acyl-carrier protein] <=> 3-Oxohexadecanoyl-[acp] + CO2 + Acyl-carrier protein (R04968, EC 2.3.1.179). Catalysed by 3-oxoacyl-[acyl-carrier-protein] synthase II: fabF.
Step 26: 3-Oxohexadecanoyl-[acp] <=> (3R)-3-Hydroxypalmitoyl-[acyl-carrier protein]. (3R)-3-Hydroxypalmitoyl-[acyl-carrier protein] + NADP+ <=> 3-Oxohexadecanoyl-[acp] + NADPH + H+ (R04543, EC 1.1.1.100). Catalysed by 3-oxoacyl-[acyl-carrier protein] reductase: FPZ54_03260, fabG, FPZ54_09585, FPZ54_09640, FPZ54_10815.
Step 27: (3R)-3-Hydroxypalmitoyl-[acyl-carrier protein] <=> trans-Hexadec-2-enoyl-[acp]. (3R)-3-Hydroxypalmitoyl-[acyl-carrier protein] <=> trans-Hexadec-2-enoyl-[acp] + H2O (R04544, EC 4.2.1.59). Catalysed by 3-hydroxyacyl-[acyl-carrier-protein] dehydratase: fabZ.
Step 28: trans-Hexadec-2-enoyl-[acp] <=> Hexadecanoyl-[acp]. Hexadecanoyl-[acp] + NAD+ <=> trans-Hexadec-2-enoyl-[acp] + NADH + H+ (R04969, EC 1.3.1.9). Catalysed by enoyl-[acyl-carrier protein] reductase I: fabI; enoyl-[acyl-carrier protein] reductase II: FPZ54_17530. Alternatively: Hexadecanoyl-[acp] + NADP+ <=> trans-Hexadec-2-enoyl-[acp] + NADPH + H+ (R04970, EC 1.3.1.10). Catalysed by enoyl-[acyl-carrier protein] reductase I: fabI.

beta-Oxidation (module M00087, complete in this genome):
Step 1: Palmitoyl-CoA <=> trans-Hexadec-2-enoyl-CoA. Palmitoyl-CoA + FAD <=> trans-Hexadec-2-enoyl-CoA + FADH2 (R01279, EC 1.3.8.7, 1.3.99.-). Catalysed by acyl-CoA dehydrogenase: FPZ54_19045; acyl-CoA dehydrogenase: FPZ54_10810.
Step 2: trans-Hexadec-2-enoyl-CoA <=> (S)-3-Hydroxyhexadecanoyl-CoA. (S)-3-Hydroxyhexadecanoyl-CoA <=> trans-Hexadec-2-enoyl-CoA + H2O (R04738, EC 4.2.1.17). Catalysed by enoyl-CoA hydratase: FPZ54_00915.
Step 3: (S)-3-Hydroxyhexadecanoyl-CoA <=> 3-Oxopalmitoyl-CoA. (S)-3-Hydroxyhexadecanoyl-CoA + NAD+ <=> 3-Oxopalmitoyl-CoA + NADH + H+ (R04737, EC 1.1.1.35). Catalysed by 3-hydroxyacyl-CoA dehydrogenase: FPZ54_19095.
Step 4: 3-Oxopalmitoyl-CoA <=> Tetradecanoyl-CoA + Acetyl-CoA. Tetradecanoyl-CoA + Acetyl-CoA <=> CoA + 3-Oxopalmitoyl-CoA (R03991, EC 2.3.1.16). Catalysed by acetyl-CoA acyltransferase: FPZ54_14760, FPZ54_18705.
Step 5: Tetradecanoyl-CoA <=> trans-Tetradec-2-enoyl-CoA. Tetradecanoyl-CoA + FAD <=> trans-Tetradec-2-enoyl-CoA + FADH2 (R03990, EC 1.3.8.7, 1.3.99.-). Catalysed by acyl-CoA dehydrogenase: FPZ54_19045; acyl-CoA dehydrogenase: FPZ54_10810.
Step 6: trans-Tetradec-2-enoyl-CoA <=> (S)-3-Hydroxytetradecanoyl-CoA. (S)-3-Hydroxytetradecanoyl-CoA <=> trans-Tetradec-2-enoyl-CoA + H2O (R04740, EC 4.2.1.17). Catalysed by enoyl-CoA hydratase: FPZ54_00915.
Step 7: (S)-3-Hydroxytetradecanoyl-CoA <=> 3-Oxotetradecanoyl-CoA. (S)-3-Hydroxytetradecanoyl-CoA + NAD+ <=> 3-Oxotetradecanoyl-CoA + NADH (R04739, EC 1.1.1.35). Catalysed by 3-hydroxyacyl-CoA dehydrogenase: FPZ54_19095.
Step 8: 3-Oxotetradecanoyl-CoA <=> Lauroyl-CoA + Acetyl-CoA. Lauroyl-CoA + Acetyl-CoA <=> CoA + 3-Oxotetradecanoyl-CoA (R03858, EC 2.3.1.16). Catalysed by acetyl-CoA acyltransferase: FPZ54_14760, FPZ54_18705.
Step 9: Lauroyl-CoA <=> 2-trans-Dodecenoyl-CoA. Lauroyl-CoA + FAD <=> 2-trans-Dodecenoyl-CoA + FADH2 (R03857, EC 1.3.8.7, 1.3.99.-). Catalysed by acyl-CoA dehydrogenase: FPZ54_19045; acyl-CoA dehydrogenase: FPZ54_10810.
Step 10: 2-trans-Dodecenoyl-CoA <=> (S)-3-Hydroxydodecanoyl-CoA. (S)-3-Hydroxydodecanoyl-CoA <=> 2-trans-Dodecenoyl-CoA + H2O (R04170, EC 4.2.1.17). Catalysed by enoyl-CoA hydratase: FPZ54_00915.
Step 11: (S)-3-Hydroxydodecanoyl-CoA <=> 3-Oxododecanoyl-CoA. (S)-3-Hydroxydodecanoyl-CoA + NAD+ <=> 3-Oxododecanoyl-CoA + NADH + H+ (R04741, EC 1.1.1.35). Catalysed by 3-hydroxyacyl-CoA dehydrogenase: FPZ54_19095.
Step 12: 3-Oxododecanoyl-CoA <=> Decanoyl-CoA + Acetyl-CoA. Decanoyl-CoA + Acetyl-CoA <=> CoA + 3-Oxododecanoyl-CoA (R04742, EC 2.3.1.16). Catalysed by acetyl-CoA acyltransferase: FPZ54_14760, FPZ54_18705.
Step 13: Decanoyl-CoA <=> trans-Dec-2-enoyl-CoA. Decanoyl-CoA + FAD <=> trans-Dec-2-enoyl-CoA + FADH2 (R04754, EC 1.3.8.7, 1.3.99.-). Catalysed by acyl-CoA dehydrogenase: FPZ54_19045; acyl-CoA dehydrogenase: FPZ54_10810.
Step 14: trans-Dec-2-enoyl-CoA <=> (S)-Hydroxydecanoyl-CoA. (S)-Hydroxydecanoyl-CoA <=> trans-Dec-2-enoyl-CoA + H2O (R04744, EC 4.2.1.17). Catalysed by enoyl-CoA hydratase: FPZ54_00915.
Step 15: (S)-Hydroxydecanoyl-CoA <=> 3-Oxodecanoyl-CoA. (S)-Hydroxydecanoyl-CoA + NAD+ <=> 3-Oxodecanoyl-CoA + NADH + H+ (R04743, EC 1.1.1.35). Catalysed by 3-hydroxyacyl-CoA dehydrogenase: FPZ54_19095.
Step 16: 3-Oxodecanoyl-CoA <=> Octanoyl-CoA + Acetyl-CoA. Octanoyl-CoA + Acetyl-CoA <=> CoA + 3-Oxodecanoyl-CoA (R03778, EC 2.3.1.16). Catalysed by acetyl-CoA acyltransferase: FPZ54_14760, FPZ54_18705.
Step 17: Octanoyl-CoA <=> trans-Oct-2-enoyl-CoA. Octanoyl-CoA + FAD <=> trans-Oct-2-enoyl-CoA + FADH2 (R03777, EC 1.3.8.7, 1.3.99.-). Catalysed by acyl-CoA dehydrogenase: FPZ54_19045; acyl-CoA dehydrogenase: FPZ54_10810.
Step 18: trans-Oct-2-enoyl-CoA <=> (S)-3-Hydroxyoctanoyl-CoA. (S)-3-Hydroxyoctanoyl-CoA <=> trans-Oct-2-enoyl-CoA + H2O (R04746, EC 4.2.1.17). Catalysed by enoyl-CoA hydratase: FPZ54_00915.
Step 19: (S)-3-Hydroxyoctanoyl-CoA <=> 3-Oxooctanoyl-CoA. (S)-3-Hydroxyoctanoyl-CoA + NAD+ <=> 3-Oxooctanoyl-CoA + NADH + H+ (R04745, EC 1.1.1.35). Catalysed by 3-hydroxyacyl-CoA dehydrogenase: FPZ54_19095.
Step 20: 3-Oxooctanoyl-CoA <=> Hexanoyl-CoA + Acetyl-CoA. Hexanoyl-CoA + Acetyl-CoA <=> CoA + 3-Oxooctanoyl-CoA (R04747, EC 2.3.1.16). Catalysed by acetyl-CoA acyltransferase: FPZ54_14760, FPZ54_18705.
Step 21: Hexanoyl-CoA <=> trans-Hex-2-enoyl-CoA. Hexanoyl-CoA + FAD <=> trans-Hex-2-enoyl-CoA + FADH2 (R04751, EC 1.3.8.7, 1.3.99.-). Catalysed by acyl-CoA dehydrogenase: FPZ54_19045; acyl-CoA dehydrogenase: FPZ54_10810.
Step 22: trans-Hex-2-enoyl-CoA <=> (S)-Hydroxyhexanoyl-CoA. (S)-Hydroxyhexanoyl-CoA <=> trans-Hex-2-enoyl-CoA + H2O (R04749, EC 4.2.1.17). Catalysed by enoyl-CoA hydratase: FPZ54_00915.
Step 23: (S)-Hydroxyhexanoyl-CoA <=> 3-Oxohexanoyl-CoA. (S)-Hydroxyhexanoyl-CoA + NAD+ <=> 3-Oxohexanoyl-CoA + NADH + H+ (R04748, EC 1.1.1.35). Catalysed by 3-hydroxyacyl-CoA dehydrogenase: FPZ54_19095.
Step 24: 3-Oxohexanoyl-CoA <=> Butanoyl-CoA + Acetyl-CoA. Acetyl-CoA + Butanoyl-CoA <=> CoA + 3-Oxohexanoyl-CoA (R01177, EC 2.3.1.16, 2.3.1.9). Catalysed by acetyl-CoA C-acetyltransferase: FPZ54_08280, FPZ54_10825, FPZ54_11465; acetyl-CoA acyltransferase: FPZ54_14760, FPZ54_18705.
Step 25: Butanoyl-CoA <=> Crotonoyl-CoA. Butanoyl-CoA + FAD <=> FADH2 + Crotonoyl-CoA (R01175, EC 1.3.8.7, 1.3.99.-). Catalysed by acyl-CoA dehydrogenase: FPZ54_19045; acyl-CoA dehydrogenase: FPZ54_10810.
Step 26: Crotonoyl-CoA <=> (S)-3-Hydroxybutanoyl-CoA. (S)-3-Hydroxybutanoyl-CoA <=> Crotonoyl-CoA + H2O (R03026, EC 4.2.1.17). Catalysed by enoyl-CoA hydratase: FPZ54_00915.
Step 27: (S)-3-Hydroxybutanoyl-CoA <=> Acetoacetyl-CoA. (S)-3-Hydroxybutanoyl-CoA + NAD+ <=> Acetoacetyl-CoA + NADH + H+ (R01975, EC 1.1.1.35). Catalysed by 3-hydroxyacyl-CoA dehydrogenase: FPZ54_19095.
Step 28: Acetoacetyl-CoA <=> Acetyl-CoA. 2 Acetyl-CoA <=> CoA + Acetoacetyl-CoA (R00238, EC 2.3.1.16, 2.3.1.9). Catalysed by acetyl-CoA C-acetyltransferase: FPZ54_08280, FPZ54_10825, FPZ54_11465; acetyl-CoA acyltransferase: FPZ54_14760, FPZ54_18705.

Tetrahydrofolate biosynthesis, GTP => THF (module M00126, complete in this genome):
Step 1: GTP <=> Formamidopyrimidine nucleoside triphosphate. GTP + H2O <=> Formamidopyrimidine nucleoside triphosphate (R00428, EC 3.5.4.16). Catalysed by GTP cyclohydrolase IA: folE (FPZ54_00125).
Step 2: Formamidopyrimidine nucleoside triphosphate <=> 2,5-Diaminopyrimidine nucleoside triphosphate. Formamidopyrimidine nucleoside triphosphate + H2O <=> 2,5-Diaminopyrimidine nucleoside triphosphate + Formate (R05046, EC 3.5.4.16). Catalysed by GTP cyclohydrolase IA: folE.
Step 3: 2,5-Diaminopyrimidine nucleoside triphosphate <=> 2,5-Diamino-6-(5'-triphosphoryl-3',4'-trihydroxy-2'-oxopentyl)-amino-4-oxopyrimidine (R05048, EC 3.5.4.16). Catalysed by GTP cyclohydrolase IA: folE.
Step 4: 2,5-Diamino-6-(5'-triphosphoryl-3',4'-trihydroxy-2'-oxopentyl)-amino-4-oxopyrimidine <=> 7,8-Dihydroneopterin 3'-triphosphate. 7,8-Dihydroneopterin 3'-triphosphate + H2O <=> 2,5-Diamino-6-(5'-triphosphoryl-3',4'-trihydroxy-2'-oxopentyl)-amino-4-oxopyrimidine (R04639, EC 3.5.4.16). Catalysed by GTP cyclohydrolase IA: folE.
Step 5: 7,8-Dihydroneopterin 3'-triphosphate <=> Dihydroneopterin phosphate. Reaction R04638. No gene is listed for this step.
Step 6: Dihydroneopterin phosphate <=> 7,8-Dihydroneopterin. Reaction R04621. No gene is listed for this step.
  Alternative to steps 5-6: 7,8-Dihydroneopterin 3'-triphosphate <=> 7,8-Dihydroneopterin. 7,8-Dihydroneopterin 3'-triphosphate + 3 H2O <=> 7,8-Dihydroneopterin + 3 Orthophosphate (R04620, EC 3.1.3.1). Catalysed by alkaline phosphatase: phoA (FPZ54_02765); alkaline phosphatase D: FPZ54_13200, FPZ54_13620.
Step 7: 7,8-Dihydroneopterin <=> 6-(Hydroxymethyl)-7,8-dihydropterin. 7,8-Dihydroneopterin <=> Glycolaldehyde + 6-(Hydroxymethyl)-7,8-dihydropterin (R03504, EC 4.1.2.25). Catalysed by 7,8-dihydroneopterin aldolase/epimerase/oxygenase: FPZ54_00135, FPZ54_11600.
Step 8: 6-(Hydroxymethyl)-7,8-dihydropterin <=> 6-Hydroxymethyl-7,8-dihydropterin diphosphate. ATP + 6-(Hydroxymethyl)-7,8-dihydropterin <=> AMP + 6-Hydroxymethyl-7,8-dihydropterin diphosphate (R03503, EC 2.7.6.3). Catalysed by 2-amino-4-hydroxy-6-hydroxymethyldihydropteridine diphosphokinase: folK (FPZ54_13110).
Step 9: From the product of step 7: 6-(Hydroxymethyl)-7,8-dihydropterin <=> Dihydropteroate. 6-(Hydroxymethyl)-7,8-dihydropterin + 4-Aminobenzoate <=> Dihydropteroate + H2O (R03066, EC 2.5.1.15). Catalysed by dihydropteroate synthase: folP (FPZ54_13035).
Step 10: From the product of step 8: 6-Hydroxymethyl-7,8-dihydropterin diphosphate <=> Dihydropteroate. 6-Hydroxymethyl-7,8-dihydropterin diphosphate + 4-Aminobenzoate <=> Diphosphate + Dihydropteroate (R03067, EC 2.5.1.15). Catalysed by dihydropteroate synthase: folP.
Step 11: Dihydropteroate <=> Dihydrofolate. ATP + Dihydropteroate + L-Glutamate <=> ADP + Orthophosphate + Dihydrofolate (R02237, EC 6.3.2.12, 6.3.2.17). Catalysed by dihydrofolate synthase / folylpolyglutamate synthase: FPZ54_05225.
Step 12: Dihydrofolate <=> Tetrahydrofolate. Tetrahydrofolate + NAD+ <=> Dihydrofolate + NADH + H+ (R00936, EC 1.5.1.3). Catalysed by dihydrofolate reductase: FPZ54_18130. Alternatively: Tetrahydrofolate + NADP+ <=> Dihydrofolate + NADPH + H+ (R00939, EC 1.5.1.3). Catalysed by dihydrofolate reductase: FPZ54_18130.

De novo purine biosynthesis, PRPP + glutamine => IMP (module M00048, complete in this genome):
Step 1: 5-Phospho-alpha-D-ribose 1-diphosphate + L-Glutamine <=> 5-Phosphoribosylamine. 5-Phosphoribosylamine + Diphosphate + L-Glutamate <=> L-Glutamine + 5-Phospho-alpha-D-ribose 1-diphosphate + H2O (R01072, EC 2.4.2.14). Catalysed by amidophosphoribosyltransferase: FPZ54_00525.
Step 2: 5-Phosphoribosylamine <=> 5'-Phosphoribosylglycinamide. ATP + 5-Phosphoribosylamine + Glycine <=> ADP + Orthophosphate + 5'-Phosphoribosylglycinamide (R04144, EC 6.3.4.13). Catalysed by phosphoribosylamine---glycine ligase: purD (FPZ54_11235).
Step 3: 5'-Phosphoribosylglycinamide <=> 5'-Phosphoribosyl-N-formylglycinamide. 10-Formyltetrahydrofolate + 5'-Phosphoribosylglycinamide <=> Tetrahydrofolate + 5'-Phosphoribosyl-N-formylglycinamide (R04325, EC 2.1.2.2). Catalysed by phosphoribosylglycinamide formyltransferase 1: FPZ54_05150. Alternatively: Formate + ATP + 5'-Phosphoribosylglycinamide <=> ADP + Orthophosphate + 5'-Phosphoribosyl-N-formylglycinamide (R06974, EC 6.3.1.21). Catalysed by phosphoribosylglycinamide formyltransferase 2: purT (FPZ54_08730).
Step 4: 5'-Phosphoribosyl-N-formylglycinamide <=> 2-(Formamido)-N1-(5'-phosphoribosyl)acetamidine. ATP + 5'-Phosphoribosyl-N-formylglycinamide + L-Glutamine + H2O <=> ADP + Orthophosphate + 2-(Formamido)-N1-(5'-phosphoribosyl)acetamidine + L-Glutamate (R04463, EC 6.3.5.3). Catalysed by phosphoribosylformylglycinamidine synthase subunit PurS: purS (FPZ54_11650); phosphoribosylformylglycinamidine synthase subunit PurQ / glutaminase: purQ (FPZ54_11655); phosphoribosylformylglycinamidine synthase subunit PurL: purL (FPZ54_04285).
Step 5: 2-(Formamido)-N1-(5'-phosphoribosyl)acetamidine <=> Aminoimidazole ribotide. ATP + 2-(Formamido)-N1-(5'-phosphoribosyl)acetamidine <=> ADP + Orthophosphate + Aminoimidazole ribotide (R04208, EC 6.3.3.1). Catalysed by phosphoribosylformylglycinamidine cyclo-ligase: FPZ54_05145.
Step 6: Aminoimidazole ribotide <=> 5-Carboxyamino-1-(5-phospho-D-ribosyl)imidazole. ATP + Aminoimidazole ribotide + HCO3- <=> ADP + Orthophosphate + 5-Carboxyamino-1-(5-phospho-D-ribosyl)imidazole (R07404, EC 6.3.4.18). Catalysed by 5-(carboxyamino)imidazole ribonucleotide synthase: FPZ54_11190.
Step 7: 5-Carboxyamino-1-(5-phospho-D-ribosyl)imidazole <=> 1-(5-Phospho-D-ribosyl)-5-amino-4-imidazolecarboxylate (R07405, EC 5.4.99.18). Catalysed by 5-(carboxyamino)imidazole ribonucleotide mutase: purE (FPZ54_11185).
Step 8: 1-(5-Phospho-D-ribosyl)-5-amino-4-imidazolecarboxylate <=> 1-(5'-Phosphoribosyl)-5-amino-4-(N-succinocarboxamide)-imidazole. ATP + 1-(5-Phospho-D-ribosyl)-5-amino-4-imidazolecarboxylate + L-Aspartate <=> ADP + Orthophosphate + 1-(5'-Phosphoribosyl)-5-amino-4-(N-succinocarboxamide)-imidazole (R04591, EC 6.3.2.6). Catalysed by phosphoribosylaminoimidazole-succinocarboxamide synthase: FPZ54_11645.
Step 9: 1-(5'-Phosphoribosyl)-5-amino-4-(N-succinocarboxamide)-imidazole <=> 1-(5'-Phosphoribosyl)-5-amino-4-imidazolecarboxamide. 1-(5'-Phosphoribosyl)-5-amino-4-(N-succinocarboxamide)-imidazole <=> Fumarate + 1-(5'-Phosphoribosyl)-5-amino-4-imidazolecarboxamide (R04559, EC 4.3.2.2). Catalysed by adenylosuccinate lyase: FPZ54_10295.
Step 10: 1-(5'-Phosphoribosyl)-5-amino-4-imidazolecarboxamide <=> 1-(5'-Phosphoribosyl)-5-formamido-4-imidazolecarboxamide. 10-Formyltetrahydrofolate + 1-(5'-Phosphoribosyl)-5-amino-4-imidazolecarboxamide <=> Tetrahydrofolate + 1-(5'-Phosphoribosyl)-5-formamido-4-imidazolecarboxamide (R04560, EC 2.1.2.3). Catalysed by phosphoribosylaminoimidazolecarboxamide formyltransferase / IMP cyclohydrolase: purH (FPZ54_14415).
Step 11: 1-(5'-Phosphoribosyl)-5-formamido-4-imidazolecarboxamide <=> IMP. IMP + H2O <=> 1-(5'-Phosphoribosyl)-5-formamido-4-imidazolecarboxamide (R01127, EC 3.5.4.10). Catalysed by phosphoribosylaminoimidazolecarboxamide formyltransferase / IMP cyclohydrolase: purH.

Histidine biosynthesis, PRPP => histidine (module M00026, complete in this genome):
Step 1: 5-Phospho-alpha-D-ribose 1-diphosphate <=> 1-(5-Phospho-D-ribosyl)-ATP. 1-(5-Phospho-D-ribosyl)-ATP + Diphosphate <=> ATP + 5-Phospho-alpha-D-ribose 1-diphosphate (R01071, EC 2.4.2.17). Catalysed by ATP phosphoribosyltransferase: FPZ54_10495; ATP phosphoribosyltransferase regulatory subunit: FPZ54_14240.
Step 2: 1-(5-Phospho-D-ribosyl)-ATP <=> Phosphoribosyl-AMP. 1-(5-Phospho-D-ribosyl)-ATP + H2O <=> Phosphoribosyl-AMP + Diphosphate (R04035, EC 3.6.1.31). Catalysed by phosphoribosyl-ATP pyrophosphohydrolase: FPZ54_08675.
Step 3: Phosphoribosyl-AMP <=> 5-(5-Phospho-D-ribosylaminoformimino)-1-(5-phosphoribosyl)-imidazole-4-carboxamide. Phosphoribosyl-AMP + H2O <=> 5-(5-Phospho-D-ribosylaminoformimino)-1-(5-phosphoribosyl)-imidazole-4-carboxamide (R04037, EC 3.5.4.19). Catalysed by phosphoribosyl-AMP cyclohydrolase: hisI (FPZ54_00575).
Step 4: 5-(5-Phospho-D-ribosylaminoformimino)-1-(5-phosphoribosyl)-imidazole-4-carboxamide <=> N-(5'-Phospho-D-1'-ribulosylformimino)-5-amino-1-(5''-phospho-D-ribosyl)-4-imidazolecarboxamide (R04640, EC 5.3.1.16). Catalysed by phosphoribosylformimino-5-aminoimidazole carboxamide ribotide isomerase: hisA (FPZ54_08655).
Step 5: N-(5'-Phospho-D-1'-ribulosylformimino)-5-amino-1-(5''-phospho-D-ribosyl)-4-imidazolecarboxamide <=> D-erythro-1-(Imidazol-4-yl)glycerol 3-phosphate. N-(5'-Phospho-D-1'-ribulosylformimino)-5-amino-1-(5''-phospho-D-ribosyl)-4-imidazolecarboxamide + L-Glutamine <=> D-erythro-1-(Imidazol-4-yl)glycerol 3-phosphate + 1-(5'-Phosphoribosyl)-5-amino-4-imidazolecarboxamide + L-Glutamate (R04558, EC 4.3.2.10). Catalysed by imidazole glycerol-phosphate synthase subunit HisF: hisF (FPZ54_08660); imidazole glycerol-phosphate synthase subunit HisH: hisH (FPZ54_08650).
Step 6: D-erythro-1-(Imidazol-4-yl)glycerol 3-phosphate <=> 3-(Imidazol-4-yl)-2-oxopropyl phosphate. D-erythro-1-(Imidazol-4-yl)glycerol 3-phosphate <=> 3-(Imidazol-4-yl)-2-oxopropyl phosphate + H2O (R03457, EC 4.2.1.19). Catalysed by imidazoleglycerol-phosphate dehydratase: hisB (FPZ54_08640).
Step 7: 3-(Imidazol-4-yl)-2-oxopropyl phosphate <=> L-Histidinol phosphate. L-Histidinol phosphate + 2-Oxoglutarate <=> 3-(Imidazol-4-yl)-2-oxopropyl phosphate + L-Glutamate (R03243, EC 2.6.1.9). Catalysed by histidinol-phosphate aminotransferase: FPZ54_15545.
Step 8: L-Histidinol phosphate <=> L-Histidinol. L-Histidinol phosphate + H2O <=> L-Histidinol + Orthophosphate (R03013, EC 3.1.3.15). Catalysed by histidinol-phosphatase: hisN (FPZ54_14155).
Step 9: L-Histidinol <=> L-Histidinal. L-Histidinol + NAD+ <=> L-Histidinal + NADH + H+ (R03012, EC 1.1.1.23). Catalysed by histidinol dehydrogenase: hisD (FPZ54_10500).
Step 10: L-Histidinal <=> L-Histidine. L-Histidinal + H2O + NAD+ <=> L-Histidine + NADH + H+ (R01163, EC 1.1.1.23). Catalysed by histidinol dehydrogenase: hisD.

Lysine biosynthesis, succinyl-DAP pathway, aspartate => lysine (module M00016, complete in this genome):
Step 1: L-Aspartate <=> 4-Phospho-L-aspartate. ATP + L-Aspartate <=> ADP + 4-Phospho-L-aspartate (R00480, EC 2.7.2.4). Catalysed by aspartate kinase: FPZ54_02060, FPZ54_17550.
Step 2: 4-Phospho-L-aspartate <=> L-Aspartate 4-semialdehyde. L-Aspartate 4-semialdehyde + Orthophosphate + NADP+ <=> 4-Phospho-L-aspartate + NADPH + H+ (R02291, EC 1.2.1.11). Catalysed by aspartate-semialdehyde dehydrogenase: FPZ54_01555.
Step 3: L-Aspartate 4-semialdehyde <=> (2S,4S)-4-Hydroxy-2,3,4,5-tetrahydrodipicolinate. L-Aspartate 4-semialdehyde + Pyruvate <=> (2S,4S)-4-Hydroxy-2,3,4,5-tetrahydrodipicolinate + H2O (R10147, EC 4.3.3.7). Catalysed by 4-hydroxy-tetrahydrodipicolinate synthase: FPZ54_05075, FPZ54_16265.
Step 4: (2S,4S)-4-Hydroxy-2,3,4,5-tetrahydrodipicolinate <=> 2,3,4,5-Tetrahydrodipicolinate. 2,3,4,5-Tetrahydrodipicolinate + NAD+ + H2O <=> (2S,4S)-4-Hydroxy-2,3,4,5-tetrahydrodipicolinate + NADH + H+ (R04198, EC 1.17.1.8). Catalysed by 4-hydroxy-tetrahydrodipicolinate reductase: FPZ54_17690. Alternatively: 2,3,4,5-Tetrahydrodipicolinate + NADP+ + H2O <=> (2S,4S)-4-Hydroxy-2,3,4,5-tetrahydrodipicolinate + NADPH + H+ (R04199, EC 1.17.1.8). Catalysed by 4-hydroxy-tetrahydrodipicolinate reductase: FPZ54_17690.
Step 5: 2,3,4,5-Tetrahydrodipicolinate <=> N-Succinyl-2-L-amino-6-oxoheptanedioate. Succinyl-CoA + 2,3,4,5-Tetrahydrodipicolinate + H2O <=> CoA + N-Succinyl-2-L-amino-6-oxoheptanedioate (R04365, EC 2.3.1.117). Catalysed by 2,3,4,5-tetrahydropyridine-2,6-dicarboxylate N-succinyltransferase: dapD (FPZ54_18455).
Step 6: N-Succinyl-2-L-amino-6-oxoheptanedioate <=> N-Succinyl-LL-2,6-diaminoheptanedioate. N-Succinyl-LL-2,6-diaminoheptanedioate + 2-Oxoglutarate <=> N-Succinyl-2-L-amino-6-oxoheptanedioate + L-Glutamate (R04475, EC 2.6.1.17). Catalysed by acetylornithine/N-succinyldiaminopimelate aminotransferase: FPZ54_10120.
Step 7: N-Succinyl-LL-2,6-diaminoheptanedioate <=> LL-2,6-Diaminoheptanedioate. N-Succinyl-LL-2,6-diaminoheptanedioate + H2O <=> Succinate + LL-2,6-Diaminoheptanedioate (R02734, EC 3.5.1.18). Catalysed by succinyl-diaminopimelate desuccinylase: dapE (FPZ54_07165).
Step 8: LL-2,6-Diaminoheptanedioate <=> meso-2,6-Diaminoheptanedioate (R02735, EC 5.1.1.7). Catalysed by diaminopimelate epimerase: dapF (FPZ54_15830).
Step 9: meso-2,6-Diaminoheptanedioate <=> L-Lysine. meso-2,6-Diaminoheptanedioate <=> L-Lysine + CO2 (R00451, EC 4.1.1.20). Catalysed by diaminopimelate decarboxylase: FPZ54_05540, lysA (FPZ54_13140).

Deoxyribonucleotide biosynthesis, ADP/GDP/CDP/UDP => dATP/dGTP/dCTP/dUTP (module M00053, complete in this genome):
Step 1: ADP <=> dADP. dADP + Thioredoxin disulfide + H2O <=> Thioredoxin + ADP (R02017, EC 1.17.4.1). Catalysed by ribonucleoside-diphosphate reductase alpha chain: FPZ54_12285; ribonucleoside-diphosphate reductase beta chain: FPZ54_12255.
Step 2: dADP <=> dATP. ATP + dADP <=> ADP + dATP (R01137, EC 2.7.4.6). Catalysed by nucleoside-diphosphate kinase: FPZ54_18955.
Step 3: New starting compound: GDP <=> dGDP. dGDP + Thioredoxin disulfide + H2O <=> GDP + Thioredoxin (R02019, EC 1.17.4.1). Catalysed by ribonucleoside-diphosphate reductase alpha chain: FPZ54_12285; ribonucleoside-diphosphate reductase beta chain: FPZ54_12255.
Step 4: dGDP <=> dGTP. ATP + dGDP <=> ADP + dGTP (R01857, EC 2.7.4.6). Catalysed by nucleoside-diphosphate kinase: FPZ54_18955.
Step 5: New starting compound: CDP <=> dCDP. dCDP + Thioredoxin disulfide + H2O <=> Thioredoxin + CDP (R02024, EC 1.17.4.1). Catalysed by ribonucleoside-diphosphate reductase alpha chain: FPZ54_12285; ribonucleoside-diphosphate reductase beta chain: FPZ54_12255.
Step 6: dCDP <=> dCTP. ATP + dCDP <=> ADP + dCTP (R02326, EC 2.7.4.6). Catalysed by nucleoside-diphosphate kinase: FPZ54_18955.
Step 7: New starting compound: UDP <=> dUDP. dUDP + Thioredoxin disulfide + H2O <=> Thioredoxin + UDP (R02018, EC 1.17.4.1). Catalysed by ribonucleoside-diphosphate reductase alpha chain: FPZ54_12285; ribonucleoside-diphosphate reductase beta chain: FPZ54_12255.
Step 8: dUDP <=> dUTP. ATP + dUDP <=> ADP + dUTP (R02331, EC 2.7.4.6). Catalysed by nucleoside-diphosphate kinase: FPZ54_18955.

Gluconeogenesis, oxaloacetate => fructose-6P (module M00003, complete in this genome):
Step 1: Oxaloacetate <=> Phosphoenolpyruvate. ATP + Oxaloacetate <=> ADP + Phosphoenolpyruvate + CO2 (R00341, EC 4.1.1.49). Catalysed by phosphoenolpyruvate carboxykinase (ATP): FPZ54_18910.
Step 2: Phosphoenolpyruvate <=> 2-Phospho-D-glycerate. 2-Phospho-D-glycerate <=> Phosphoenolpyruvate + H2O (R00658, EC 4.2.1.11). Catalysed by enolase 1/2/3: FPZ54_02325.
Step 3: 2-Phospho-D-glycerate <=> 3-Phospho-D-glycerate (R01518, EC 5.4.2.11). Catalysed by 2,3-bisphosphoglycerate-dependent phosphoglycerate mutase: gpmA (FPZ54_10320).
Step 4: 3-Phospho-D-glycerate <=> 3-Phospho-D-glyceroyl phosphate. ATP + 3-Phospho-D-glycerate <=> ADP + 3-Phospho-D-glyceroyl phosphate (R01512, EC 2.7.2.3). Catalysed by phosphoglycerate kinase: FPZ54_19405.
Step 5: 3-Phospho-D-glyceroyl phosphate <=> D-Glyceraldehyde 3-phosphate. D-Glyceraldehyde 3-phosphate + Orthophosphate + NAD+ <=> 3-Phospho-D-glyceroyl phosphate + NADH + H+ (R01061, EC 1.2.1.12). Catalysed by glyceraldehyde 3-phosphate dehydrogenase (phosphorylating): gap (FPZ54_19395).
Step 6: D-Glyceraldehyde 3-phosphate <=> Glycerone phosphate (R01015, EC 5.3.1.1). Catalysed by triosephosphate isomerase (TIM): FPZ54_05310.
Step 7: Glycerone phosphate + D-Glyceraldehyde 3-phosphate <=> D-Fructose 1,6-bisphosphate. D-Fructose 1,6-bisphosphate <=> Glycerone phosphate + D-Glyceraldehyde 3-phosphate (R01068, EC 4.1.2.13). Catalysed by fructose-bisphosphate aldolase, class I: FPZ54_19415.
Step 8: D-Fructose 1,6-bisphosphate <=> D-Fructose 6-phosphate. D-Fructose 1,6-bisphosphate + H2O <=> D-Fructose 6-phosphate + Orthophosphate (R00762, EC 3.1.3.11). Catalysed by fructose-1,6-bisphosphatase II / sedoheptulose-1,7-bisphosphatase: glpX (FPZ54_18195).

Shikimate pathway, phosphoenolpyruvate + erythrose-4P => chorismate (module M00022, complete in this genome):
Step 1: Phosphoenolpyruvate + D-Erythrose 4-phosphate <=> 2-Dehydro-3-deoxy-D-arabino-heptonate 7-phosphate. Phosphoenolpyruvate + D-Erythrose 4-phosphate + H2O <=> 2-Dehydro-3-deoxy-D-arabino-heptonate 7-phosphate + Orthophosphate (R01826, EC 2.5.1.54). Catalysed by 3-deoxy-7-phosphoheptulonate synthase: FPZ54_05330.
Step 2: 2-Dehydro-3-deoxy-D-arabino-heptonate 7-phosphate <=> 3-Dehydroquinate. 2-Dehydro-3-deoxy-D-arabino-heptonate 7-phosphate <=> 3-Dehydroquinate + Orthophosphate (R03083, EC 4.2.3.4). Catalysed by 3-dehydroquinate synthase: FPZ54_00010.
Step 3: 3-Dehydroquinate <=> 3-Dehydroshikimate. 3-Dehydroquinate <=> 3-Dehydroshikimate + H2O (R03084, EC 4.2.1.10). Catalysed by 3-dehydroquinate dehydratase II: aroQ (FPZ54_04315).
